De Novo Purine Biosynthesis in Staphylococcus aureus subsp. aureus MW2
Subsystem of Staphylococcus_aureus_subsp._aureus_MW2_SEED_model (yw595/SEED), a genome-scale metabolic model of Staphylococcus aureus subsp. aureus MW2. It holds 11 reactions and 13 genes.

1. ATP:D-ribose-5-phosphate pyrophosphotransferase, EC 2.7.6.1
   ATP + ribose-5-phosphate <=> AMP + PRPP  (cytosol)
   Genes: peg.455

2. 5-Phosphoribosylamine:pyrophosphate phosphoribosyltransferase, EC 2.4.2.14
   H2O + L-Glutamine + PRPP => PPi + L-Glutamate + 5-Phosphoribosylamine  (cytosol)
   Genes: peg.953

3. 5-Phospho-D-ribosylamine:glycine ligase (ADP-forming), EC 6.3.4.13
   ATP + Glycine + 5-Phosphoribosylamine => ADP + Phosphate + H+ + GAR  (cytosol)
   Genes: peg.957

4. 10-Formyltetrahydrofolate:5'-phosphoribosylglycinamide, EC 2.1.2.2
   10-Formyltetrahydrofolate + GAR <=> H+ + Tetrahydrofolate + N-Formyl-GAR  (cytosol)
   Genes: peg.955

5. 10-Formyltetrahydrofolate:5'-phosphoribosyl-5-amino-4-, EC 2.1.2.3
   10-Formyltetrahydrofolate + AICAR <=> Tetrahydrofolate + FAICAR  (cytosol)
   Genes: peg.956

6. IMP 1,2-hydrolase (decyclizing), EC 2.1.2.3, 3.5.4.10
   H2O + IMP <=> FAICAR  (cytosol)
   Genes: peg.956

7. 5'-Phosphoribosylformylglycinamide:L-glutamine amido-ligase, EC 6.3.5.3
   H2O + ATP + L-Glutamine + N-Formyl-GAR => ADP + Phosphate + L-Glutamate + H+ + 5'-Phosphoribosylformylglycinamidine  (cytosol)
   Genes: peg.950 and peg.950 and peg.951 and peg.952 and peg.950 and peg.951

8. 2-(Formamido)-N1-(5-phosphoribosyl)acetamidine cyclo-ligase, EC 6.3.3.1
   ATP + 5'-Phosphoribosylformylglycinamidine <=> ADP + Phosphate + H+ + AIR  (cytosol)
   Genes: peg.954

9. 1-(5-Phospho-D-ribosyl)-5-amino-4-imidazolecarboxylate carboxy-lyase, EC 4.1.1.21
   H+ + 5'-Phosphoribosyl-4-carboxy-5-aminoimidazole => CO2 + AIR  (cytosol)
   Genes: peg.947 and peg.948

10. 1-(5-Phosphoribosyl)-5-amino-4-carboxyimidazole:L-aspartate ligase, EC 6.3.2.6
   ATP + L-Aspartate + 5'-Phosphoribosyl-4-carboxy-5-aminoimidazole => ADP + Phosphate + 2 H+ + SAICAR  (cytosol)
   Genes: peg.949

11. 1-(5'-Phosphoribosyl)-5-amino-4-(N-succinocarboxamide)-imidazole, EC 4.3.2.2
   SAICAR <=> Fumarate + AICAR  (cytosol)
   Genes: peg.1849